A KEGG organism pathway
Organism: Flavobacterium psychrophilum 950106-1/1 (Prokaryotes > Bacteria > Bacteroidota > Flavobacterium)
Derived from the reference map by orthology, which does not show that the pathway is active here.

Reactions:
- ADP-glucose => Amylose. ADP-glucose + Amylose <=> ADP + Amylose (R02421, EC 2.4.1.21). Catalysed by starch synthase: IB65_00485.
- UDP-glucose => Amylose. UDP-glucose + Amylose <=> UDP + Amylose (R00292, EC 2.4.1.11). Catalysed by glycogen synthase: IB65_05895.
- D-Glucose 1-phosphate <=> D-Glucose 6-phosphate (R08639, EC 5.4.2.2). Catalysed by phosphoglucomutase: IB65_05300.
- D-Glucose 6-phosphate <=> D-Fructose 6-phosphate (R00771, EC 5.3.1.9). Catalysed by glucose-6-phosphate isomerase: pgi (IB65_00655).

The pathway described above: Starch and sucrose metabolism - Flavobacterium psychrophilum 950106-1/1
KEGG pathway fpq00500
Class: Metabolism > Carbohydrate metabolism
